Anaplerotic Reactions in Limosilactobacillus reuteri
Subsystem of Lreu_ca (Lactobacillus_reuteri_MM41A_GEM), a genome-scale metabolic model of Limosilactobacillus reuteri. It holds 3 reactions and 4 genes.
The model file names no subsystems; reactions are grouped by the subsystem or pathway that their identifiers have in BiGG, VMH, KEGG or MetaCyc, so a group may be only a fragment of its pathway.

1. Malic enzyme (NAD) (ME1), EC 1.1.1.39
   L-Malate + NAD+ → CO2 + NADH + Pyruvate  (cytosol)
   Genes: G_MBLCLPDI_01690

2. Inorganic diphosphatase (PPA), EC 3.6.1.1
   H2O + Diphosphate → H+ + 2 Phosphate  (cytosol)
   Genes: G_MBLCLPDI_00222 or G_MBLCLPDI_00367 or G_MBLCLPDI_00873

3. Inorganic triphosphatase (PPA2), EC 3.6.1.25
   H2O + Inorganic triphosphate → H+ + Phosphate + Diphosphate  (cytosol)
   Genes: G_MBLCLPDI_00222 or G_MBLCLPDI_00367

Genes: G_MBLCLPDI_01690, G_MBLCLPDI_00222, G_MBLCLPDI_00367, G_MBLCLPDI_00873